One subsystem of Roseibacterium-elongatum (paromita98/RECONSTRUCTION-OF-GENOME-SCALE-METABOLIC-MODEL), a genome-scale metabolic model of Roseicyclus elongatus: 3 reactions and 1 gene.

1. UDPglucose 4-epimerase, EC 5.1.3.2
   UDP-glucose <=> UDP-galactose  (cytosol)
   Genes: NZ_CP004372_1_1185451_1184456

2. UDP-N-acetyl-D-glucosamine 4-epimerase, EC 5.1.3.2
   UDP-N-acetylglucosamine <=> UDP-N-acetyl-D-galactosamine  (cytosol)
   Genes: NZ_CP004372_1_1185451_1184456

3. dTDPglucose 4-epimerase, EC 5.1.3.2
   dTDPglucose <=> dTDP-galactose  (cytosol)
   Genes: NZ_CP004372_1_1185451_1184456

Subsystem: D-galactose detoxification